Glutathione metabolism in Campylobacter coli LMG 9853
Subsystem of AGORA2 Campylobacter coli LMG 9853, a genome-scale metabolic model of Campylobacter coli LMG 9853, version 2.01. It holds 7 reactions and 5 genes.

- L-gamma-Glutamyl-L-amino acid ⇌ 5-oxoprolinate + L-2-Amino acid in the cytosol. (5-L-Glutamyl)-L-amino-acid 5-glutamyltransferase (cyclizing), encoded by FOC43_RS02485.
- L-cysteinylglycine + H2O → L-cysteine + Glycine in the cytosol. Alanyl Aminopeptidase (Cys-Gly) (EC 3.4.11.1, 3.4.11.2, 3.4.11.23, 3.4.13.-, 3.4.13.18), encoded by CCO81_RS07435 or CCO81_RS01810 or CCO81_RS06520.
- ATP + L-cysteine + L-glutamate → ADP + gamma-L-Glutamyl-L-cysteine + H+ + phosphate in the cytosol. Gamma-Glutamylcysteine Synthetase (EC 6.3.2.2), no gene assigned.
- ATP + gamma-L-Glutamyl-L-cysteine + Glycine → ADP + Reduced glutathione + H+ + phosphate in the cytosol. Glutathione Synthetase (EC 6.3.2.3), no gene assigned.
- gamma-L-Glutamyl-L-cysteine → 5-oxoprolinate + L-cysteine in the cytosol. (5-L-Glutamyl)-L-Amino-Acid 5-Glutamyltransferase (Cyclizing) (EC 2.3.2.4), encoded by FOC43_RS02485.
- L-cysteinylglycine + L-glutamate → Reduced glutathione + H2O in the cytosol. Gamma-glutamyltransferase (EC 2.3.2.2), no gene assigned.
- N1,N8-Bis(glutathionyl)spermidine + Hydroperoxide ⇌ H2O + ROH + Trypanothione disulfide in the cytosol. trypanothione:hydroperoxide oxidoreductase, encoded by bcp.